Path2Models BMID000000142827: Fatty acid degradation
Organism: Helicobacter pylori (strain SouthAfrica7)
2 reactions and 1 gene.
The model assigns no subsystems; reactions are grouped by the KEGG pathway of their KEGG reaction, so a group may be only a fragment of its pathway. Arrows are two-way because the pipeline did not curate directions.

reaction | equation | compartment | EC | gene rule | PMID
butanoyl-CoA:acetyl-CoA C-butanoyltransferase | CoA + 3-oxohexanoyl-CoA <=> acetyl-CoA(4-) + butanoyl-CoA | intracellular | 2.3.1.155, 2.3.1.16, 2.3.1.9 | HPSA_03270 | -
Acetyl-CoA:acetyl-CoA C-acetyltransferase | CoA + acetoacetyl-CoA(4-) <=> 2 acetyl-CoA(4-) | intracellular | 2.3.1.16, 2.3.1.9 | HPSA_03270 | -